Model Exported from COBRA Toolbox (emilpaulitz/PCM): Pyruvate metabolism
Organism: Arabidopsis thaliana
20 reactions and 17 genes.

1. (S)-Malate:NADP+ oxidoreductase(oxaloacetate-decarboxylating), EC 1.1.1.40
   NADP+ + Malate -> NADPH + CO2, carbon dioxide + Pyruvate  (chloroplast)
   Genes: NADP-ME4

2. pyruvate:pyruvate acetaldehydetransferase (decarboxylating);, EC 2.2.1.6
   2 Pyruvate + H+, proton -> CO2, carbon dioxide + 2-Acetolactate  (chloroplast)
   Genes: CSR1

3. ATP:pyruvate,phosphate phosphotransferase, EC 2.7.9.1
   Adenosine 5-triphosphate + Orthophosphate + Pyruvate -> Diphosphate, Pyrophosphate + Adenosine 5-monophosphate + Phosphoenolpyruvate + H+, proton  (chloroplast)
   Genes: PPDK

4. acetyl adenylate:CoA acetyltransferase, EC 6.2.1.1
   CoA + Acetyl adenylate <-> Adenosine 5-monophosphate + [FA0705] CoA 2:0 [Acetyl coenzyme A] + 2 H+, proton  (chloroplast)
   Genes: ACS

5. acetyl-CoA:3-methyl-2-oxobutanoate C-acetyltransferase (thioester-hydrolysing, carboxymethyl-forming);, EC 2.3.3.13
   H2O, water + [FA0705] CoA 2:0 [Acetyl coenzyme A] + 3-Methyl-2-oxobutanoate -> CoA + H+, proton + alpha-Isopropylmalate  (chloroplast)
   Genes: MAML-4 or IMS1 or MAM1 or IMS2

6. oxaloacetate carboxy-lyase (pyruvate-forming), EC 1.1.1.38, 1.1.1.40, 4.1.1.112
   Oxaloacetate + H+, proton -> CO2, carbon dioxide + Pyruvate  (chloroplast)
   Genes: NADP-ME4

7. ATP:pyruvate,water phosphotransferase, EC 2.7.9.2
   H2O, water + Adenosine 5-triphosphate + Pyruvate -> Orthophosphate + Adenosine 5-monophosphate + Phosphoenolpyruvate + 2 H+, proton  (chloroplast)
   Genes: GRMZM2G412611_T01.CDS
   Note: Evidence and GPR from Uniprot or BRENDA

8. ATP:acetate adenylyltransferase, EC 6.2.1.1
   Adenosine 5-triphosphate + Acetate + 2 H+, proton <-> Diphosphate, Pyrophosphate + Acetyl adenylate  (chloroplast)
   Genes: ACS

9. (S)-malate:NADP+ oxidoreductase, EC 1.1.1.82
   NADP+ + Malate <-> NADPH + Oxaloacetate + H+, proton  (chloroplast)
   Genes: AT5G58330

10. phosphate:oxaloacetate carboxy-lyase (adding phosphate;phosphoenolpyruvate-forming), EC 4.1.1.31
   Orthophosphate + Oxaloacetate + H+, proton -> H2O, water + CO2, carbon dioxide + Phosphoenolpyruvate  (chloroplast)
   Note: Imported from aragem model, gpr from Uniprot

11. acetaldehyde:NAD+ oxidoreductase, EC 1.2.1.3, 1.2.1.5
   H2O, water + NAD+ + Acetaldehyde -> NADH + Acetate + 2 H+, proton  (chloroplast)
   Genes: ALDH3I1
   Note: Imported from aragem model, gpr from Uniprot

12. (R)-S-Lactoylglutathione methylglyoxal-lyase (isomerizing), EC 4.4.1.5
   (R)-S-Lactoylglutathione <-> Glutathione + H+, proton + Methylglyoxal  (chloroplast)
   Genes: AT1G67280

13. acetaldehyde:NAD+ oxidoreductase (CoA-acetylating), EC 1.2.1.10
   NAD+ + CoA + Acetaldehyde <-> NADH + [FA0705] CoA 2:0 [Acetyl coenzyme A] + H+, proton  (chloroplast)
   Note: Imported from aragem model, gpr from Uniprot

14. pyruvaldehyde:NAD+ oxidoreductase;, EC 1.2.1.22, 1.2.1.23
   H2O, water + NAD+ + Methylglyoxal -> NADH + Pyruvate + 2 H+, proton  (chloroplast)
   Genes: GRMZM2G060800_T02.CDS or GRMZM2G060800_T01.CDS
   Note: Evidence and GPR from Uniprot or BRENDA

15. pyruvate:carbon-dioxide ligase (ADP-forming), EC 6.4.1.1
   Adenosine 5-triphosphate + Pyruvate + Bicarbonate -> Adenosine 5-diphosphate + Orthophosphate + Oxaloacetate + H+, proton  (chloroplast)
   Genes: Potri.010G183200 or Potri.008G074100
   Note: Evidence and GPR from Uniprot or BRENDA

16. 2-oxopropanal:NADP+ oxidoreductase, EC 1.2.1.49
   H2O, water + NADP+ + Methylglyoxal -> NADPH + Pyruvate + 2 H+, proton  (chloroplast)
   Genes: GRMZM2G060800_T02.CDS or GRMZM2G060800_T01.CDS
   Note: Evidence and GPR from Uniprot or BRENDA

17. acetaldehyde:NADP+ oxidoreductase, EC 1.2.1.4, 1.2.1.5
   H2O, water + NADP+ + Acetaldehyde -> NADPH + Acetate + 2 H+, proton  (chloroplast)
   Note: Imported from aragem model, gpr from Uniprot

18. (S)-malate hydro-lyase (fumarate-forming), EC 4.2.1.2
   Malate <-> H2O, water + Fumarate  (chloroplast)
   Genes: A0A178U603
   Note: Imported from aragem model, gpr from Uniprot

19. succinate:quinone oxidoreductase, EC 1.3.5.1
   Quinone + Succinate -> 2 H+, proton + Fumarate + Hydroquinone  (chloroplast)
   Genes: unknown gene
   Note: Imported from aragem model, gpr from Uniprot

20. (S)-malate:NAD+ oxidoreductase (decarboxylating), EC 1.1.1.38, 1.1.1.39
   NAD+ + Malate -> NADH + CO2, carbon dioxide + Pyruvate  (chloroplast)
   Note: Imported from aragem model, gpr from Uniprot